Pyrimidine metabolism in an organism or community that the file does not name
Subsystem of SRR9220035.asm1 (Gibbons-Lab/2021_microbiome_course_data), a genome-scale metabolic model of an organism or community that the file does not name. It holds 5 reactions and 3 genes.
The model file names no subsystems; reactions are grouped by the subsystem or pathway that their identifiers have in BiGG, VMH, KEGG or MetaCyc, so a group may be only a fragment of its pathway.

1. DCTP deaminase (DCTPD2), EC 3.5.4.13
   CTP + H2O + H+ → Ammonium + UTP  (cytosol)
   Genes: k141_30_23

2. RNTR4_2
   Reduced FMN + UTP → DUTP + FMN C17H19N4O9P + H2O  (cytosol)
   Genes: k141_24_16

3. DUTP:cytidine 5'-phosphotransferase (DUTCP), EC 2.7.1.48
   Cytidine + DUTP ⇌ CMP + DUDP + H+  (cytosol)

4. Pyruvate kinase(5) (PYK5), EC 2.7.1.40
   H+ + IDP + Phosphoenolpyruvate → ITP + Pyruvate  (cytosol)
   Genes: k141_31_578

5. RNTR3_2
   CTP + Reduced FMN → DCTP + FMN C17H19N4O9P + H2O  (cytosol)
   Genes: k141_24_16